One subsystem of Rectum.out.p_ctg.gfa.seq.fa.len.circular.fa.058 (ParkinsonLab/ChickenGIT_modeling), a genome-scale metabolic model of an organism or community that the file does not name: 6 reactions and 1 gene.

reaction | equation | compartment | EC | gene rule | PMID
Dodecanoyl-[acyl-carrier-protein] hydrolase | H2O + Dodecanoyl-ACP → H+ + ACP + ddca | cytosol | 3.1.2.21 | Rectum_out_p_ctg_gfa_seq_fa_len_circular_705339_707543 | -
fatty-acyl-ACP hydrolase | H2O + Decanoyl-ACP → H+ + ACP + Decanoate | cytosol | 3.1.2.14 | - | -
fatty-acyl-ACP hydrolase | H2O + Myristoyl-ACP → H+ + ACP + Myristic acid | cytosol | 3.1.2.14 | - | -
fatty-acyl-ACP hydrolase | H2O + Octanoyl-ACP → H+ + ACP + octanoate | cytosol | 3.1.2.14 | - | -
fatty-acyl-ACP hydrolase | H2O + Octadecanoyl-ACP → H+ + ACP + ocdca | cytosol | 3.1.2.14 | - | -
RXN-9548 | H2O + Stearoyl-[acyl-carrier protein] → H+ + ACP + ocdca | cytosol | 3.1.2.14 | - | -

Subsystem: palmitoleate biosynthesis II (plants and bacteria)